Lipopolysaccharide biosynthesis in Blattabacterium sp. (Blattella germanica) str. Bge
Subsystem of KBase model GCF_000022605.2, a genome-scale metabolic model of Blattabacterium sp. (Blattella germanica) str. Bge. It holds 18 reactions and 1 gene.
The model file names no subsystems; reactions are grouped by the subsystem or pathway that their identifiers have in BiGG, VMH, KEGG or MetaCyc, so a group may be only a fragment of its pathway.

1. phosphoenolpyruvate:D-arabinose-5-phosphate C-(1-carboxyvinyl)transferase (phosphate-hydrolysing, 2-carboxy-2-oxoethyl-forming), EC 2.5.1.55, 4.1.2.16
   H2O + Phosphoenolpyruvate + D-Arabinose5-phosphate => Phosphate + 3-Deoxy-D-manno-octulosonate8-phosphate  (cytosol)

2. 3-Deoxy-D-manno-octulosonate-8-phosphate 8-phosphohydrolase, EC 3.1.3.45
   H2O + 3-Deoxy-D-manno-octulosonate8-phosphate => Phosphate + KDO  (cytosol)
   Genes: BLBBGE_RS00985

3. CTP:3-deoxy-D-manno-octulosonate cytidylyltransferase, EC 2.7.7.38
   CTP + KDO => PPi + H+ + CMP-KDO  (cytosol)

4. CMP-3-deoxy-D-manno-oct-2-ulosonate:lipid IVA 3-deoxy-D-manno-oct-2-ulosonate transferase, EC 2.4.99.12
   CMP-KDO + Lipid IV(A) => CMP + H+ + KDO-lipid IV(A)  (cytosol)

5. CMP-3-deoxy-D-manno-oct-2-ulosonate:(KDO)-lipid IVA 3-deoxy-D-manno-oct-2-ulosonate transferase, EC 2.4.99.13
   CMP-KDO + KDO-lipid IV(A) => CMP + H+ + kdo2-lipid iva  (cytosol)

6. Endotoxin Synthesis (lauroyl transferase), EC 2.3.1.-, 2.3.1.241
   kdo2-lipid iva + Dodecanoyl-ACP => Lauroyl-KDO2-lipid IV(A) + ACP  (cytosol)

7. Endotoxin Synthesis (myristoyl transferase), EC 2.3.1.-
   Lauroyl-KDO2-lipid IV(A) + Myristoyl-ACP => kdo2-lipid a + ACP  (cytosol)

8. (R)-3-Hydroxytetradecanoly-[acyl-carrier-protein]:UDP-N-acetyl-glucosamine 3-O-(3-hydroxytetradecanoyl)transferase, EC 2.3.1.129
   UDP-N-acetylglucosamine + H+ + HMA => UDP-3-O-(beta-hydroxymyristoyl)-N-acetylglucosamine + ACP  (cytosol)

9. UDP-3-O-[(3R)-3-hydroxymyristoyl]-N-acetylglucosamine amidohydrolase, EC 3.5.1.108
   H2O + UDP-3-O-(beta-hydroxymyristoyl)-N-acetylglucosamine => Acetate + UDP-3-O-(beta-hydroxymyristoyl)-D-glucosamine  (cytosol)

10. (3R)-3-hydroxymyristoyl-[acyl-carrier protein]:UDP-3-O-[(3R)-3-hydroxymyristoyl]-alpha-D-glucosamine N-acetyltransferase, EC 2.3.1.191
   UDP-3-O-(beta-hydroxymyristoyl)-D-glucosamine + HMA => UDP-2,3-bis(3-hydroxytetradecanoyl)glucosamine + ACP  (cytosol)

11. UDP-2,3-bis[(3R)-3-hydroxymyristoyl]-alpha-D-glucosamine 2,3-bis[(3R)-3-hydroxymyristoyl]-beta-D-glucosaminyl 1-phosphate phosphohydrolase, EC 3.6.1.54
   H2O + UDP-2,3-bis(3-hydroxytetradecanoyl)glucosamine => 2 H+ + UMP + Lipid X  (cytosol)

12. UDP-2,3-bis(3-hydroxytetradecanoyl)glucosamine:2,3-bis-(3-hydroxytetradecanoyl)-alpha-D-glucosaminyl-1-phosphate 2,3-bis(3-hydroxytetradecanoyl)-glucosaminyltransferase, EC 2.4.1.182
   UDP-2,3-bis(3-hydroxytetradecanoyl)glucosamine + Lipid X => UDP + Lipid A disaccharide  (cytosol)

13. ATP:2,3,2',3'-tetrakis(3-hydroxytetradecanoyl)-D-glucosaminyl-beta-D-1,6-glucosaminyl-alpha-phosphate 4-O'-phosphotransferase, EC 2.7.1.130
   ATP + Lipid A disaccharide => ADP + H+ + Lipid IV(A)  (cytosol)

14. D-glycero-beta-D-manno-heptose-7-phosphate aldose-ketose-isomerase, EC 5.3.1.28
   Sedoheptulose7-phosphate => D-Glycero-D-manno-heptose7-phosphate  (cytosol)

15. ATP:D-glycero-beta-D-manno-heptose 7-phosphate 1-phosphotransferase, EC 2.7.1.167
   ATP + D-Glycero-D-manno-heptose7-phosphate => ADP + H+ + D-Glycero-D-manno-heptose1-7-bisphosphate  (cytosol)

16. D-glycero-beta-D-manno-heptose 1,7-bisphosphate 7-phosphohydrolase, EC 3.1.3.82
   H2O + D-Glycero-D-manno-heptose1-7-bisphosphate => Phosphate + D-Glycero-D-manno-heptose1-phosphate  (cytosol)

17. ATP:D-glycero-beta-D-manno-heptose 1-phosphate adenylyltransferase, EC 2.7.7.70
   ATP + D-Glycero-D-manno-heptose1-phosphate => PPi + ADP-D-glycero-D-manno-heptose  (cytosol)

18. ADP-D-glycero-D-manno-heptose 6-epimerase, EC 5.1.3.20
   ADP-D-glycero-D-manno-heptose => ADP-L-glycero-D-manno-heptose  (cytosol)